One subsystem of AGORA2 Escherichia coli KTE131, a genome-scale metabolic model of Escherichia coli KTE131, version 2.01: 3 reactions and 7 genes.

1. 3-Sulfoalanine Carboxy-Lyase, EC 4.1.1.15, 4.1.1.29
   L-cysteate(1-) + H+ → CO2 + Taurine  (cytosol)
   Genes: WP_001295380.1 or WP_000978670.1

2. L-arginine:taurine amidinotransferase
   L-arginine + Taurine ⇌ Ornithine + Taurocyamine  (cytosol)
   Genes: WIU_RS18755 or WIU_RS22725 or WIU_RS03215 or WIU_RS10720

3. Hypotaurine:NAD+ Oxidoreductase
   H2O + Hypotaurine + NAD+ ⇌ H+ + NADH + Taurine  (cytosol)
   Genes: WP_000160799.1

Subsystem: Taurine and hypotaurine metabolism